One subsystem of LPlantarum (Anna-cell/mimeco), a genome-scale metabolic model of an organism or community that the file does not name: 29 reactions and 10 genes.

reaction | equation | compartment | EC | gene rule | PMID
L-Tryptophan:2-oxoglutarate aminotransferase | 2-Oxoglutarate + L-Tryptophan ⇌ L-Glutamate + Indolepyruvate | cytosol | 2.6.1.1, 2.6.1.57, 2.6.1.27 | WP_003642620.1 or WP_003643296.1 or WP_016511714.1 or WP_025015639.1 | -
L-Phenylalanine:2-oxoglutarate aminotransferase | 2-Oxoglutarate + L-Phenylalanine ⇌ L-Glutamate + Phenylpyruvate | cytosol | 2.6.1.1, 2.6.1.57, 2.6.1.27 | WP_003642620.1 or WP_003643296.1 or WP_013355168.1 or WP_016511714.1 or WP_025015639.1 | -
5-Hydroxy-L-tryptophan:2-oxoglutarate aminotransferase | 2-Oxoglutarate + 5-Hydroxy-L-tryptophan ⇌ L-Glutamate + 5-Hydroxyindolepyruvate | cytosol | 2.6.1.1, 2.6.1.57, 2.6.1.27 | WP_003642620.1 or WP_003643296.1 or WP_016511714.1 or WP_025015639.1 | -
Phenyllactate:NAD+ oxidoreductase | NAD + PLCT ⇌ H+ + NADH + Phenylpyruvate | cytosol | 1.1.1.110, 1.1.1.222 | WP_003640741.1 or WP_003641121.1 | -
Phenyllactate:NADP+ oxidoreductase | NADP + PLCT ⇌ H+ + NADPH + Phenylpyruvate | cytosol | 1.1.1.110, 1.1.1.222 | WP_003640741.1 or WP_003641121.1 | -
Indolelactate:NAD+ oxidoreductase | NAD + Indolelactate ⇌ H+ + NADH + Indolepyruvate | cytosol | 1.1.1.110, 1.1.1.222 | WP_003640741.1 or WP_003641121.1 | -
Tryptamine:oxygen oxidoreductase(deaminating)(flavin-containing) | H2O + O2 + Tryptamine → H2O2 + NH3 + Indoleacetaldehyde | cytosol | 1.4.3.4, 1.4.3.9 | WP_013355372.1 or WP_022638558.1 | -
Tyramine:oxygen oxidoreductase(deaminating)(flavin-containing) | H2O + O2 + Tyramine → H2O2 + NH3 + 4-Hydroxyphenylacetaldehyde | cytosol | 1.4.3.4, 1.4.3.9 | WP_013355372.1 or WP_022638558.1 | -
Aminoacetone:oxygen oxidoreductase(deaminating)(flavin-containing) | H2O + O2 + Aminoacetone → H2O2 + NH3 + 2-Oxopropanal | cytosol | 1.4.3.4, 1.4.3.9 | WP_013355372.1 or WP_022638558.1 | -
4-[(1R)-2-Amino-1-hydroxyethyl]-1,2-benzenediol:oxygen oxidoreductase(deaminating)(flavin-containing) | H2O + O2 + Arterenol → H2O2 + NH3 + 3,4-Dihydroxymandelaldehyde | cytosol | 1.4.3.4, 1.4.3.9 | WP_013355372.1 or WP_022638558.1 | -
Phenethylamine:oxygen oxidoreductase (deaminating) | H2O + O2 + Phenethylamine → H2O2 + NH3 + alpha-Tolualdehyde | cytosol | 1.4.3.4, 1.4.3.9 | WP_013355372.1 or WP_022638558.1 | -
Phenylacetaldehyde:NAD+ oxidoreductase | H2O + NAD + alpha-Tolualdehyde ⇌ H+ + NADH + PACT | cytosol | 1.2.1.39 | WP_003642338.1 | -
5-Hydroxytryptamine:oxygen oxidoreductase(deaminating)(flavin-containing) | H2O + O2 + Serotonin → H2O2 + NH3 + 5-Hydroxyindoleacetaldehyde | cytosol | 1.4.3.4, 1.4.3.9 | WP_013355372.1 or WP_022638558.1 | -
4-[(1R)-1-Hydroxy-2-(methylamino)ethyl]-1,2-benzenediol:oxygen oxidoreductase(deaminating)(flavin-containing) | H2O + O2 + L-Adrenaline → H2O2 + Methanamine + 3,4-Dihydroxymandelaldehyde | cytosol | 1.4.3.4, 1.4.3.9 | WP_013355372.1 or WP_022638558.1 | -
4-hydroxyphenyllactate:NAD+ oxidoreductase | NAD + HPL ⇌ H+ + NADH + p-hydroxyphenylpyruvate | cytosol | 1.1.1.110, 1.1.1.222 | WP_003640741.1 or WP_003641121.1 | -
(R)-3-(4-hydroxyphenyl)lactate:NAD+ 2-oxidoreductase | NAD + (R)-3-(4-Hydroxyphenyl)lactate ⇌ H+ + NADH + p-hydroxyphenylpyruvate | cytosol | 1.1.1.110, 1.1.1.222 | WP_003640741.1 or WP_003641121.1 | -
4-Hydroxyphenyllactate:NADP+ oxidoreductase | NADP + HPL ⇌ H+ + NADPH + p-hydroxyphenylpyruvate | cytosol | 1.1.1.110, 1.1.1.222 | WP_003640741.1 or WP_003641121.1 | -
(R)-3-(4-hydroxyphenyl)lactate:NADP+ 2-oxidoreductase | NADP + (R)-3-(4-Hydroxyphenyl)lactate ⇌ H+ + NADPH + p-hydroxyphenylpyruvate | cytosol | 1.1.1.110, 1.1.1.222 | WP_003640741.1 or WP_003641121.1 | -
N-Acetylputrescine:oxygen oxidoreductase(deaminating)(flavin-containing) | H2O + O2 + N-Acetylputrescine → H2O2 + NH3 + N4-Acetylaminobutanal | cytosol | 1.4.3.4, 1.4.3.9 | WP_013355372.1 or WP_022638558.1 | -
4-(2-Aminoethyl)-1,2-benzenediol:oxygen oxidoreductase(deaminating)(flavin-containing) | H2O + O2 + Dopamine → H2O2 + NH3 + Protocatechuatealdehyde | cytosol | 1.4.3.4, 1.4.3.9 | WP_013355372.1 or WP_022638558.1 | -
N-Methylhistamine:oxygen oxidoreductase (deaminating) (copper-containing) | H2O + O2 + 3-Methylhistamine → H2O2 + NH3 + Methylimidazoleacetaldehyde | cytosol | 1.4.3.4, 1.4.3.9 | WP_013355372.1 or WP_022638558.1 | -
3-Methoxytyramine:oxygen oxidoreductase (deaminating) (copper-containing) | H2O + O2 + 3-Methoxytyramine → H2O2 + NH3 + 3-Methoxy-4-hydroxyphenylacetaldehyde | cytosol | 1.4.3.4, 1.4.3.9 | WP_013355372.1 or WP_022638558.1 | -
L-Normetanephrine:oxygen oxidoreductase (deaminating) (copper-containing) | H2O + O2 + L-Normetanephrine → H2O2 + NH3 + 3-Methoxy-4-hydroxyphenylglycolaldehyde | cytosol | 1.4.3.4, 1.4.3.9 | WP_013355372.1 or WP_022638558.1 | -
L-Metanephrine:oxygen oxidoreductase (deaminating) (flavin-containing) | H2O + O2 + L-Metanephrine → H2O2 + Methanamine + 3-Methoxy-4-hydroxyphenylglycolaldehyde | cytosol | 1.4.3.4, 1.4.3.9 | WP_013355372.1 or WP_022638558.1 | -
3-Hydroxykynurenamine:oxygen oxidoreductase(deaminating)(flavin-containing) | O2 + 3-Hydroxykynurenamine → H2O2 + NH3 + Quinoline-4,8-diol | cytosol | 1.4.3.4, 1.4.3.9 | WP_013355372.1 or WP_022638558.1 | -
5-Hydroxykynurenamine:oxygen oxidoreductase(deaminating)(flavin-containing) | O2 + 5-Hydroxykynurenamine → H2O2 + NH3 + Quinoline-4,6-diol | cytosol | 1.4.3.4, 1.4.3.9 | WP_013355372.1 or WP_022638558.1 | -
didemethylcitalopram:oxygen oxidoreductase(deaminating)(flavin-containing) | H2O + O2 + Didemethylcitalopram → H2O2 + NH3 + Citalopram aldehyde | cytosol | 1.4.3.4, 1.4.3.9 | WP_013355372.1 or WP_022638558.1 | -
Citalopram:oxygen oxidoreductase(deaminating)(flavin-containing) | H2O + O2 + Citalopram → H2O2 + Citalopram aldehyde + (CH3)2NH | cytosol | 1.4.3.4, 1.4.3.9 | WP_013355372.1 or WP_022638558.1 | -
Demethylcitalopram:oxygen oxidoreductase(deaminating)(flavin-containing) | H2O + O2 + Demethylcitalopram → H2O2 + Methanamine + Citalopram aldehyde | cytosol | 1.4.3.4, 1.4.3.9 | WP_013355372.1 or WP_022638558.1 | -

Subsystem: L-phenylalanine degradation IV (mammalian, via side chain)